A KEGG organism pathway
Organism: Escherichia coli APEC O78 (APEC) (Prokaryotes > Bacteria > Enterobacteria > Escherichia)
Genes are placed on KEGG's reference pathway by orthology. The organism may not use every step.

[Reactions]
Benzoyl phosphate => Benzoate. Benzoyl phosphate + H2O <=> Benzoate + Orthophosphate (R01421, EC 3.6.1.7). Catalysed by acylphosphatase: APECO78_08830.
Phenol => 4-Hydroxybenzoate. 4-Hydroxybenzoate <=> Phenol + CO2 (R01238, EC 4.1.1.61). Catalysed by flavin prenyltransferase: APECO78_15375.
Crotonoyl-CoA => (S)-3-Hydroxybutanoyl-CoA. (S)-3-Hydroxybutanoyl-CoA <=> Crotonoyl-CoA + H2O (R03026, EC 4.2.1.17). Catalysed by enoyl-CoA hydratase: APECO78_10700.
3-Hydroxy-5-oxohexanoate => 3-Hydroxy-5-oxohexanoyl-CoA. 3-Hydroxy-5-oxohexanoate + Acetyl-CoA <=> 3-Hydroxy-5-oxohexanoyl-CoA + Acetate (R07832, EC 2.8.3.8). Catalysed by acetate CoA/acetoacetate CoA-transferase alpha subunit: APECO78_14940; acetate CoA/acetoacetate CoA-transferase beta subunit: APECO78_14945; acetate CoA-transferase: APECO78_12290.

[Compounds on the reference map, across all species]
Catechol; Anthranilate; Phenol; 4-Hydroxybenzoate; Benzoate; 2,3-Dihydroxybenzoate; 3,4-Dihydroxybenzoate; Benzaldehyde; Aniline; p-Benzoquinone; Benzoyl-CoA; Hydroquinone; 4-Aminobenzoate; 3-Hydroxyanthranilate; 4-Hydroxybenzaldehyde; 4-Hydroxy-3-methoxy-benzaldehyde; 4-Nitrophenol; Crotonoyl-CoA; 1,2,3-Trihydroxybenzene; (S)-3-Hydroxybutanoyl-CoA; Gallate; o-Methoxyphenol; (R)-Mandelate; (S)-Mandelate; 2-Aminophenol; alpha-Oxo-benzeneacetic acid; Phloroglucinol; 2-Maleylacetate; 4-Nitrocatechol; Anthraniloyl-CoA; 4-Hydroxyaniline; Hydroxylaminobenzene; Phenolic phosphate; Benzene-1,2,4-triol; 4-Hydroxybenzoyl-CoA; (S)-4-Hydroxymandelate; 4-Nitrophenyl phosphate; 4-Hydroxyphenylglyoxylate; 2-Pyrone-4,6-dicarboxylate; 2-Aminomuconate semialdehyde; (1E)-4-Oxobut-1-ene-1,2,4-tricarboxylate; 4-Carboxy-2-hydroxymuconate semialdehyde; 2-Amino-5-oxocyclohex-1-enecarbonyl-CoA; 3-O-Methylgallate; Benzoyl phosphate; Vanillyl alcohol; 4-Aminobenzenesulfonate; Terephthalate; Parathion; Aminoparathion; Paraoxon; Diethylthiophosphoric acid; Diethylphosphoric acid; Vanillate; 4-Carboxy-4'-sulfoazobenzene; 4-Sulfocatechol; 3-Sulfomuconate; 4-Sulfolactone; Dihydrophloroglucinol; Nitrobenzene; Nitrosobenzene; 2-Hydroxy-1,4-benzoquinone; (R)-Mandelamide; 1,4-Cyclohexanedione; Benzonitrile; Benzamide; Syringic acid; 3-Nitrophenol; 3-Hydroxyaminophenol; Aminohydroquinone; Phenylboronic acid; o-Nitrobenzoate; o-Hydroxylaminobenzoate; Cyclopropanecarboxylate; Cyclopropanecarboxyl-CoA; 3-Hydroxy-5-oxohexanoate; 3-Hydroxy-5-oxohexanoyl-CoA; Thiobenzamide; Thiobenzamide S-oxide; Thiobenzamide S,S-dioxide; 5-Carboxyvanillic acid; 4-Carboxy-2-hydroxy-6-methoxy-6-oxohexa-2,4-dienoate; 5,5'-Dehydrodivanillate; 2,2',3-Trihydroxy-3'-methoxy-5,5'-dicarboxybiphenyl; 4-[2-(5-Carboxy-2-hydroxy-3-methoxyphenyl)-2-oxoethylidene]-2-hydroxy-2-pentenedioate; 4-Aminocatechol

Name of this pathway: Aminobenzoate degradation - Escherichia coli APEC O78 (APEC)
KEGG pathway ecoa00627
Class: Metabolism > Xenobiotics biodegradation and metabolism

[Related pathways]
Chlorocyclohexane and chlorobenzene degradation; Benzoate degradation; Tryptophan metabolism
